1496.3077.PATRIC.KEGGprot.bhi (csbl/cdifficile_diet_interactions): Fatty acid biosynthesis
Organism: an organism or community that the file does not name
22 reactions and 15 genes.
The model file names no subsystems; reactions are grouped by the subsystem or pathway that their identifiers have in BiGG, VMH, KEGG or MetaCyc, so a group may be only a fragment of its pathway.
The model names genes by KEGG entries, such as cdf:CD630_19380. These are probably homologs, not this organism's own genes.

1. ACCOACr, EC 6.4.1.2
   ATP + Acetyl-CoA + H2CO3 -> Malonyl-CoA + ADP + Phosphate + H+  (cytosol)
   Genes: cdf:CD630_19380 or cdf:CD630_19370 or cdf:CD630_19360 or cdf:CD630_19390

2. 3-Oxo-Dodecanoyl-[Acyl-Carrier Protein] Reductase, EC 1.1.1.100, 2.3.1.85, 2.3.1.86
   D-3-Hydroxydodecanoyl-[acp] + NADP <-> 3-oxododecanoyl-acp + NADPH  (cytosol)
   Genes: bhy:BHWA1_00910 or dwd:DSCW_59070 or cdf:CD630_25770 or cdf:CD630_11820

3. 3-oxo-dodecanoyl-[acyl-carrier protein] synthase, EC 2.3.1.179, 2.3.1.180, 2.3.1.41
   Decanoyl-ACP + Malonyl-acyl-carrierprotein- <-> CO2 + 3-oxododecanoyl-acp + ACP  (cytosol)
   Genes: cdf:CD630_11840

4. 3-oxo-hexanoyl-[acyl-carrier protein] synthase, EC 2.3.1.179, 2.3.1.180, 2.3.1.41
   Butyryl-ACP + Malonyl-acyl-carrierprotein- <-> CO2 + 3-Oxohexanoyl-[acp] + ACP  (cytosol)
   Genes: cdf:CD630_11840

5. 3-Hydroxyhexanoyl-[Acyl-Carrier Protein] Reductase, EC 1.1.1.100, 2.3.1.85, 2.3.1.86
   D-3-Hydroxyhexanoyl-[acp] + NADP <-> 3-Oxohexanoyl-[acp] + NADPH  (cytosol)
   Genes: bhy:BHWA1_00910 or dwd:DSCW_59070 or cdf:CD630_25770 or cdf:CD630_11820

6. 3-oxo-decanoyl-[acyl-carrier protein] synthase, EC 2.3.1.179, 2.3.1.180, 2.3.1.41
   Octanoyl-ACP + Malonyl-acyl-carrierprotein- <-> 3-oxodecanoyl-acp + CO2 + ACP  (cytosol)
   Genes: cdf:CD630_11840

7. Beta-Ketoacyl-Acp Synthetase, EC 2.3.1.179, 2.3.1.180, 2.3.1.41
   Dodecanoyl-ACP + Malonyl-acyl-carrierprotein- <-> CO2 + 3-oxotetradecanoyl-acp + ACP  (cytosol)
   Genes: cdf:CD630_11840

8. 3-Oxo-Meristoyl-[Acyl-Carrier Protein] Reductase, EC 1.1.1.100, 2.3.1.85, 2.3.1.86
   HMA + NADP <-> 3-oxotetradecanoyl-acp + NADPH  (cytosol)
   Genes: bhy:BHWA1_00910 or dwd:DSCW_59070 or cdf:CD630_25770 or cdf:CD630_11820

9. 3-oxo-octanoyl-[acyl-carrier protein] synthase, EC 2.3.1.179, 2.3.1.180, 2.3.1.41
   Hexanoyl-ACP + H+ + Malonyl-acyl-carrierprotein- <-> 3-oxooctanoyl-acp + CO2 + ACP  (cytosol)
   Genes: cdf:CD630_11840

10. Acetoacetyl-[Acyl-Carrier Protein] Synthase, EC 2.3.1.179, 2.3.1.180, 2.3.1.41
   Acetyl-ACP + Malonyl-acyl-carrierprotein- <-> Acetoacetyl-ACP + CO2 + ACP  (cytosol)
   Genes: cdf:CD630_11840

11. 3-Oxoacyl-[Acyl-Carrier-Protein] Synthase Homolog, EC 2.3.1.-, 2.3.1.179, 2.3.1.41
   hexadecanoyl-acp + H+ + Malonyl-acyl-carrierprotein- <-> 3-Oxostearoyl-[acp] + CO2 + ACP  (cytosol)
   Genes: cdf:CD630_11840

12. Fatty-Acid Synthase, EC 2.3.1.85, 2.3.1.86, 4.2.1.58
   (R)-3-Hydroxyoctanoyl-[acyl-carrier protein] <-> (2E)-Octenoyl-[acp] + H2O  (cytosol)
   Genes: cdf:CD630_01280

13. Trans Oct-2-Enoyl-[Acp] Reductase, EC 1.3.1.9, 2.3.1.86
   NAD + Octanoyl-ACP <-> NADH + H+ + (2E)-Octenoyl-[acp]  (cytosol)
   Genes: cdf:CD630_11800

14. Fatty-Acid Synthase, EC 2.3.1.85, 2.3.1.86, 4.2.1.58
   D-3-Hydroxyhexanoyl-[acp] <-> (2E)-Hexenoyl-[acp] + H2O  (cytosol)
   Genes: cdf:CD630_01280

15. Trans Hex-2-Enoyl-[Acp]-Reductase, EC 1.3.1.9, 2.3.1.86
   NAD + Hexanoyl-ACP <-> NADH + H+ + (2E)-Hexenoyl-[acp]  (cytosol)
   Genes: cdf:CD630_11800

16. Fatty-Acid Synthase, EC 2.3.1.85, 2.3.1.86, 4.2.1.58
   (R)-3-Hydroxydecanoyl-[acyl-carrier protein] <-> (2E)-Decenoyl-[acp] + H2O + H+  (cytosol)
   Genes: cdf:CD630_01280

17. Crotonoyl-[Acyl-Carrier-Protein] Hydratase, EC 4.2.1.58
   (R)-3-Hydroxybutanoyl-[acyl-carrier protein] <-> But-2-enoyl-[acyl-carrier protein] + H2O  (cytosol)
   Genes: cdf:CD630_01280

18. Fatty-Acid Synthase, EC 2.3.1.85, 2.3.1.86, 4.2.1.58
   D-3-Hydroxydodecanoyl-[acp] <-> (2E)-Dodecenoyl-[acp] + H2O  (cytosol)
   Genes: cdf:CD630_01280

19. Trans Dodec-2-Enoyl-[Acp] Reductase, EC 1.3.1.9, 2.3.1.86
   NAD + Dodecanoyl-ACP <-> NADH + 2 H+ + (2E)-Dodecenoyl-[acp]  (cytosol)
   Genes: cdf:CD630_11800

20. Fatty-Acid Synthase, EC 2.3.1.85, 2.3.1.86, 4.2.1.59
   HMA <-> (2E)-Tetradecenoyl-[acp] + H2O  (cytosol)
   Genes: cdf:CD630_01280

21. Fatty-Acid Synthase, EC 2.3.1.85, 2.3.1.86, 4.2.1.61
   R-3-hydroxypalmitoyl-acyl-carrierprotein- + 2 H+ <-> (2E)-Hexadecenoyl-[acp] + H2O  (cytosol)
   Genes: cdf:CD630_01280

22. Acyl-Coenzyme A Ligase, EC 6.2.1.3
   ATP + CoA + Palmitate -> PPi + AMP + H+ + Palmitoyl-CoA  (cytosol)
   Genes: bgm:CAL15_20670 or csr:Cspa_c50310 or ipo:Ilyop_2170 or cdy:F3K33_18190

Genes: cdf:CD630_19380, cdf:CD630_19370, cdf:CD630_19360, cdf:CD630_19390, bhy:BHWA1_00910, dwd:DSCW_59070, cdf:CD630_25770, cdf:CD630_11820, cdf:CD630_01280, cdf:CD630_11840, bgm:CAL15_20670, csr:Cspa_c50310, ipo:Ilyop_2170, cdy:F3K33_18190, cdf:CD630_11800